A KEGG organism pathway
Organism: Mesomycoplasma hyopneumoniae 7422 (Prokaryotes > Bacteria > Mycoplasmatota > Mesomycoplasma)
Genes are placed on KEGG's reference pathway by orthology. The organism may not use every step.

Genes:
secA (MHL_2945): preprotein translocase subunit SecA [K03070; EC 7.4.2.8]
MHL_2909: preprotein translocase subunit SecG [K03075]
secY (MHL_3199): preprotein translocase subunit SecY [K03076]
MHL_0242: signal recognition particle subunit SRP54 [K03106; EC 3.6.5.4]
ftsY (MHL_3345): fused signal recognition particle receptor [K03110]
MHL_3015: YidC/Oxa1 family membrane protein insertase [K03217]
secD (MHL_3073): SecD/SecF fusion protein [K12257]

Name of this pathway: Bacterial secretion system - Mesomycoplasma hyopneumoniae 7422
KEGG pathway mhyo03070
Class: Environmental Information Processing > Membrane transport

Gram-negative bacteria secrete a wide range of proteins whose functions include biogenesis of organelles, such as pilli and flagella, nutrient acquisition, virulence, and efflux of drugs and other toxins. Six distinct secretion systems have been shown to mediate protein export through the inner and outer membranes of Gram-negative bacteria. These pathways are highly conserved throughout the Gram-negative bacterial species. In Gram-positive bacteria, secreted proteins are commonly translocated across the single membrane by the Sec pathway or the two-arginine (Tat) pathway.
